Pentose phosphate pathway in Cyclobacterium marinum (strain ATCC 25205 / DSM 745)
Subsystem of Path2Models BMID000000140489, a genome-scale metabolic model of Cyclobacterium marinum (strain ATCC 25205 / DSM 745). It holds 30 reactions and 50 genes.
The model assigns no subsystems; reactions are grouped by the KEGG pathway of their KEGG reaction, so a group may be only a fragment of its pathway. Arrows are two-way because the pipeline did not curate directions.

1. D-fructose-1,6-bisphosphate D-glyceraldehyde-3-phosphate-lyase (glycerone-phosphate-forming), EC 4.1.2.13
   D-fructofuranose 1,6-bisphosphate(4-) <-> D-glyceraldehyde 3-phosphate + glycerone phosphate  (intracellular)
   Genes: Cycma_4537 or Cycma_5064 or MetaCyc_GHDK_5113_MONOMER
   KEGG R01068, R01070

2. 2-dehydro-3-deoxy-D-gluconate-6-phosphate D-glyceraldehyde-3-phosphate-lyase, EC 4.1.2.-, 4.1.2.14
   pyruvate + D-glyceraldehyde 3-phosphate <-> 2-dehydro-3-deoxy-6-phosphonato-D-gluconate(3-)  (intracellular)
   Genes: Cycma_4087 or Cycma_4410 or MetaCyc_GHDK_4132_MONOMER or MetaCyc_GHDK_4456_MONOMER
   KEGG R05605

3. ATP:2-dehydro-3-deoxy-D-gluconate 6-phosphotransferase, EC 2.7.1.45
   H(+) + 2-dehydro-3-deoxy-6-phosphonato-D-gluconate(3-) + ADP <-> ATP + 2-dehydro-3-deoxy-D-gluconate  (intracellular)
   Genes: Cycma_4089
   KEGG R01541

4. 6-Phospho-D-gluconate hydro-lyase(2-dehydro-3-deoxy-6-phospho-D-gluconate-forming), EC 4.2.1.12
   H2O + 2-dehydro-3-deoxy-6-phosphonato-D-gluconate(3-) <-> 6-phosphonatooxy-D-gluconate  (intracellular)
   KEGG R02036

5. 6-phospho-D-gluconate:NADP+ 2-oxidoreductase (decarboxylating), EC 1.1.1.-, 1.1.1.44
   CO(2) + D-ribulose 5-phosphate(2-) + NADPH <-> 6-phosphonatooxy-D-gluconate + NADP(+)  (intracellular)
   Genes: Cycma_4173 or MetaCyc_GHDK_4219_MONOMER
   KEGG R01528

6. 6-Phospho-D-glucono-1,5-lactone lactonohydrolase, EC 3.1.1.31
   H2O + 6-O-phosphono-D-glucono-1,5-lactone <-> H(+) + 6-phosphonatooxy-D-gluconate  (intracellular)
   Genes: Cycma_3806
   KEGG R02035

7. D-glucose-6-phosphate:NADP+ 1-oxidoreductase, EC 1.1.1.49
   H(+) + 6-O-phosphono-D-glucono-1,5-lactone + NADPH <-> NADP(+) + beta-D-glucose 6-phosphate(2-)  (intracellular)
   KEGG R00835, R02736

8. alpha-D-Glucose 6-phosphate ketol-isomerase, EC 5.1.3.15, 5.3.1.9
   alpha-D-glucose 6-phosphate(2-) <-> beta-D-glucose 6-phosphate(2-)  (intracellular)
   Genes: Cycma_0379
   KEGG R02739

9. beta-D-Glucose:NADP+ 1-oxoreductase, EC 1.1.1.119, 1.1.1.47
   H(+) + D-glucono-1,5-lactone + NADPH <-> beta-D-glucose + NADP(+)  (intracellular)
   Genes: MetaCyc_GHDK_3381_MONOMER or MetaCyc_GHDK_4896_MONOMER
   KEGG R01521

10. D-glyceraldehyde 3-phosphate:NADP+ oxidoreductase, EC 1.2.1.9
   H2O + NADP(+) + D-glyceraldehyde 3-phosphate <-> 2 H(+) + 3-phospho-D-glycerate + NADPH  (intracellular)
   Genes: MetaCyc_GHDK_4608_MONOMER or MetaCyc_GHDK_4610_MONOMER
   KEGG R01058

11. 2-deoxy-D-ribose-5-phosphate acetaldehyde-lyase (D-glyceraldehyde-3-phosphate-forming), EC 4.1.2.4
   D-glyceraldehyde 3-phosphate + acetaldehyde <-> 2-deoxy-D-ribofuranose 5-phosphate(2-)  (intracellular)
   Genes: Cycma_1729 or MetaCyc_GHDK_1739_MONOMER or MetaCyc_GHDK_4582_MONOMER
   KEGG R01066

12. R02750, EC 2.7.1.15
   H(+) + 2-deoxy-D-ribofuranose 5-phosphate(2-) + ADP <-> ATP + Deoxyribose  (intracellular)
   Genes: Cycma_3197
   KEGG R02750

13. 2-deoxy-D-ribose 1-phosphate 1,5-phosphomutase, EC 5.4.2.7
   2-deoxy-alpha-D-ribose 1-phosphate(2-) <-> 2-deoxy-D-ribofuranose 5-phosphate(2-)  (intracellular)
   Genes: MetaCyc_GHDK_5031_MONOMER
   KEGG R02749

14. Sedoheptulose-7-phosphate:D-glyceraldehyde-3-phosphate glycolaldehyde transferase, EC 2.2.1.1
   sedoheptulose 7-phosphate(2-) + D-glyceraldehyde 3-phosphate <-> D-xylulose 5-phosphate(2-) + D-ribose 5-phosphate  (intracellular)
   Genes: Cycma_4614 or Cycma_4615
   KEGG R01641

15. ATP:D-ribose-5-phosphate diphosphotransferase, EC 2.7.6.1
   H(+) + AMP + 5-phosphoribosyl diphosphate <-> ATP + D-ribose 5-phosphate  (intracellular)
   Genes: Cycma_3013 or Cycma_4545 or MetaCyc_GHDK_3053_MONOMER or MetaCyc_GHDK_4590_MONOMER
   KEGG R01049

16. ATP:D-ribose 5-phosphotransferase, EC 2.7.1.15
   H(+) + ADP + D-ribose 5-phosphate <-> ATP + beta-D-ribose  (intracellular)
   Genes: Cycma_3197
   KEGG R01051

17. D-ribose-5-phosphate aldose-ketose-isomerase, EC 5.3.1.20, 5.3.1.6
   D-ribulose 5-phosphate(2-) <-> D-ribose 5-phosphate  (intracellular)
   Genes: Cycma_1100
   KEGG R01056

18. D-Ribulose-5-phosphate 3-epimerase, EC 5.1.3.1
   D-xylulose 5-phosphate(2-) <-> D-ribulose 5-phosphate(2-)  (intracellular)
   Genes: Cycma_4253 or MetaCyc_GHDK_4299_MONOMER
   KEGG R01529

19. D-arabino-hex-3-ulose-6-phosphate formaldehyde-lyase (D-ribulose-5-phosphate-forming), EC 4.1.2.-, 4.1.2.43
   D-ribulose 5-phosphate(2-) + formaldehyde <-> D-arabino-hex-3-ulose 6-phosphate(2-)  (intracellular)
   Genes: Cycma_4041
   KEGG R05338

20. D-arabino-hex-3-ulose-6-phosphate isomerase, EC 5.3.1.27
   beta-D-fructofuranose 6-phosphate(2-) <-> D-arabino-hex-3-ulose 6-phosphate(2-)  (intracellular)
   Genes: Cycma_4041
   KEGG R05339, R09780

21. D-Fructose 6-phosphate:D-glyceraldehyde-3-phosphate glycolaldehyde transferase, EC 2.2.1.1
   D-xylulose 5-phosphate(2-) + D-erythrose 4-phosphate(2-) <-> D-glyceraldehyde 3-phosphate + beta-D-fructofuranose 6-phosphate(2-)  (intracellular)
   Genes: Cycma_4614 or Cycma_4615
   KEGG R01067, R01830

22. sedoheptulose-7-phosphate:D-glyceraldehyde-3-phosphate glyceronetransferase, EC 2.2.1.2
   D-erythrose 4-phosphate(2-) + beta-D-fructofuranose 6-phosphate(2-) <-> sedoheptulose 7-phosphate(2-) + D-glyceraldehyde 3-phosphate  (intracellular)
   Genes: Cycma_0309 or MetaCyc_GHDK_312_MONOMER
   KEGG R01827, R08575

23. ATP:D-fructose-6-phosphate 1-phosphotransferase, EC 2.7.1.11
   H(+) + D-fructofuranose 1,6-bisphosphate(4-) + ADP <-> ATP + beta-D-fructofuranose 6-phosphate(2-)  (intracellular)
   Genes: Cycma_0525 or Cycma_3720 or Cycma_4556 or Cycma_1826 or MetaCyc_GHDK_531_MONOMER or MetaCyc_GHDK_3763_MONOMER or MetaCyc_GHDK_4601_MONOMER
   KEGG R00756, R04779

24. D-Fructose-1,6-bisphosphate 1-phosphohydrolase, EC 3.1.3.11
   H2O + D-fructofuranose 1,6-bisphosphate(4-) <-> beta-D-fructofuranose 6-phosphate(2-) + phosphate  (intracellular)
   Genes: Cycma_1826 or Cycma_0525 or Cycma_3720 or Cycma_4556 or MetaCyc_GHDK_1837_MONOMER
   KEGG R00762, R04780

25. alpha-D-Glucose 6-phosphate ketol-isomerase, EC 5.3.1.9
   beta-D-fructofuranose 6-phosphate(2-) <-> alpha-D-glucose 6-phosphate(2-)  (intracellular)
   Genes: Cycma_0379 or MetaCyc_GHDK_385_MONOMER
   KEGG R02740

26. ADP:D-fructose-6-phosphate 1-phosphotransferase, EC 2.7.1.146
   H(+) + AMP + D-fructofuranose 1,6-bisphosphate(4-) <-> ADP + beta-D-fructofuranose 6-phosphate(2-)  (intracellular)
   Genes: Cycma_0525 or Cycma_1826 or Cycma_3720 or Cycma_4556
   KEGG R05805, R09084

27. D-Glucono-1,5-lactone lactonohydrolase, EC 3.1.1.17
   H2O + D-glucono-1,5-lactone <-> H(+) + D-gluconate  (intracellular)
   Genes: Cycma_1154 or Cycma_2443 or Cycma_3932 or Cycma_4038
   KEGG R01519

28. D-glucose:ubiquinone oxidoreductase, EC 1.1.5.2
   D-glucono-1,5-lactone + Ubiquinol <-> D-glucopyranose + Ubiquinone  (intracellular)
   Genes: Cycma_0018 or Cycma_3692 or Cycma_4222
   KEGG R06620

29. D-glucose:acceptor 1-oxidoreductase, EC 1.1.99.10, 1.1.99.35
   AH2 + D-glucono-1,5-lactone <-> D-glucopyranose + an oxidized electron acceptor  (intracellular)
   Genes: Cycma_0018 or Cycma_3692 or Cycma_4222 or MetaCyc_GHDK_3381_MONOMER or MetaCyc_GHDK_4896_MONOMER
   KEGG R00305

30. ATP:(R)-glycerate 2-phosphotransferase, EC 2.7.1.165, 2.7.1.31
   H(+) + 2-phospho-D-glycerate + ADP <-> D-glycerate + ATP  (intracellular)
   Genes: MetaCyc_GHDK_3264_MONOMER
   KEGG R08572